Glycerophospholipid metabolism in Apilactobacillus kunkeei
Subsystem of Lactobacillus kunkeei strain LAni (Tjmoutinho/Lactobacillus), a genome-scale metabolic model of Apilactobacillus kunkeei. It holds 9 reactions and 7 genes.
The model file names no subsystems; reactions are grouped by the subsystem or pathway that their identifiers have in BiGG, VMH, KEGG or MetaCyc, so a group may be only a fragment of its pathway.

1. sn-Glycero-3-phosphocholine glycerophosphohydrolase (rxn00758_c), EC 3.1.4.2, 3.1.4.46
   H2O + Glycerophosphocholine → H+ + Glycerol-3-phosphate + Choline  (cytosol)
   Genes: 148814_._11_._peg_._1241

2. sn-Glycerol-3-phosphate:NADP+ 2-oxidoreductase (rxn00612_c), EC 1.1.1.94
   NADP + Glycerol-3-phosphate ⇌ NADPH + H+ + Glycerone-phosphate  (cytosol)
   Genes: 148814_._11_._peg_._365 or 148814_._11_._peg_._365

3. sn-Glycerol-3-phosphate:NAD+ 2-oxidoreductase (rxn00611_c), EC 1.1.1.8, 1.1.1.94
   NAD + Glycerol-3-phosphate ⇌ NADH + H+ + Glycerone-phosphate  (cytosol)
   Genes: 148814_._11_._peg_._365 or 148814_._11_._peg_._365

4. Acyl-CoA:glycerone-phosphate O-acyltransferase (rxn05919_c), EC 2.3.1.42
   Glycerone-phosphate + Acyl-CoA ⇌ CoA + Acylglycerone phosphate  (cytosol)
   Genes: 148814_._11_._peg_._1320

5. sn-Glycero-3-phosphoethanolamine glycerophosphohydrolase (rxn01073_c), EC 3.1.4.2, 3.1.4.46
   H2O + Glycerophosphoethanolamine ⇌ H+ + Glycerol-3-phosphate + Aminoethanol  (cytosol)
   Genes: 148814_._11_._peg_._1241

6. CTP:sn-glycerol-3-phosphate cytidylyltransferase (rxn00621_c), EC 2.7.7.39
   CTP + Glycerol-3-phosphate ⇌ PPi + CDPglycerol  (cytosol)
   Genes: 148814_._11_._peg_._891

7. ethanolamine ammonia-lyase (acetaldehyde-forming) (rxn00539_c), EC 4.3.1.7
   Aminoethanol ⇌ NH3 + Acetaldehyde  (cytosol)
   Genes: 148814_._11_._peg_._197

8. ATP:choline phosphotransferase (rxn00751_c), EC 2.7.1.32
   ATP + Choline ⇌ ADP + H+ + Phosphocholine  (cytosol)
   Genes: 148814_._11_._peg_._629

9. CTP:ethanolamine-phosphate cytidylyltransferase (rxn01479_c), EC 2.7.7.14
   CTP + Phosphoethanolamine ⇌ PPi + CDPethanolamine  (cytosol)
   Genes: 148814_._11_._peg_._585

Genes: 148814_._11_._peg_._197, 148814_._11_._peg_._365, 148814_._11_._peg_._1241, 148814_._11_._peg_._585, 148814_._11_._peg_._629, 148814_._11_._peg_._1320, 148814_._11_._peg_._891